Pathway: Metabolic pathways - Pseudarthrobacter psychrotolerans (part 5 of 7)
KEGG pathway psey01100
Organism: Pseudarthrobacter psychrotolerans (Prokaryotes > Bacteria > Actinomycetota > Pseudarthrobacter)
Derived from the reference map by orthology, which does not show that the pathway is active here.

[Further reactions]
- D-Galactose <=> alpha-D-Galactose (R10619, EC 5.1.3.3). Catalysed by aldose 1-epimerase: GU243_13790, GU243_15715, GU243_22460.
- 1-Acyl-sn-glycerol 3-phosphate <=> Phosphatidate. Phosphatidate + CoA <=> 1-Acyl-sn-glycerol 3-phosphate + Acyl-CoA (R02241, EC 2.3.1.51). Catalysed by 1-acyl-sn-glycerol-3-phosphate acyltransferase: GU243_02085, GU243_02170, GU243_04240.
- 2,5-Dioxopentanoate <=> 2-Oxoglutarate. 2,5-Dioxopentanoate + NADP+ + H2O <=> 2-Oxoglutarate + NADPH + H+ (R00264, EC 1.2.1.3). Catalysed by aldehyde dehydrogenase (NAD+): GU243_13515.
- (S)-1-Pyrroline-5-carboxylate <=> L-Proline. L-Proline + NAD+ <=> (S)-1-Pyrroline-5-carboxylate + NADH + H+ (R01248, EC 1.5.1.2). Catalysed by pyrroline-5-carboxylate reductase: GU243_12130.
- Phosphatidate <=> CDP-diacylglycerol. CTP + Phosphatidate <=> Diphosphate + CDP-diacylglycerol (R01799, EC 2.7.7.41). Catalysed by phosphatidate cytidylyltransferase: GU243_01190.
- L-Ornithine <=> D-Ornithine (R00672, EC 5.1.1.10). Catalysed by amino-acid racemase: alr.
- Dihydrolipoylprotein <=> Enzyme N6-(dihydrolipoyl)lysine. Dihydrolipoylprotein + Lipoyl-carrier protein E2 <=> Glycine cleavage system H + Enzyme N6-(dihydrolipoyl)lysine (R12432, EC 2.3.1.204). Catalysed by lipoyl-[GcvH]:protein N-lipoyltransferase: GU243_05490.
- L-Arogenate <=> L-Phenylalanine. L-Arogenate <=> L-Phenylalanine + H2O + CO2 (R00691, EC 4.2.1.51). Catalysed by prephenate dehydratase: GU243_14675, pheA.
- Nitrate <=> Nitrite. Nitrate + Hydroquinone <=> Nitrite + Quinone + H2O (R09497, EC 1.7.5.1). Catalysed by nitrate reductase / nitrite oxidoreductase, alpha subunit: GU243_12635; nitrate reductase gamma subunit: narI.
- D-Arginine <=> 5-Guanidino-2-oxopentanoate. D-Arginine + Acceptor + H2O <=> 5-Guanidino-2-oxopentanoate + Ammonia + Reduced acceptor (R11018, EC 1.4.99.6). Catalysed by D-arginine dehydrogenase: GU243_23090.
- UDP-alpha-D-galactose <=> UDP-alpha-D-galactofuranose (R00505, EC 5.4.99.9). Catalysed by UDP-galactopyranose mutase: glf (GU243_07580).
- Hexadecanoic acid <=> Palmitoyl-CoA. ATP + Hexadecanoic acid + CoA <=> AMP + Palmitoyl-CoA + Diphosphate (R01280, EC 6.2.1.3). Catalysed by long-chain-fatty-acid---CoA ligase: GU243_02145, GU243_05715, GU243_14805, GU243_22660, GU243_23835.
- D-Ribose 5-phosphate <=> 5-Phospho-alpha-D-ribose 1-diphosphate. ATP + D-Ribose 5-phosphate <=> AMP + 5-Phospho-alpha-D-ribose 1-diphosphate (R01049, EC 2.7.6.1). Catalysed by ribose-phosphate pyrophosphokinase: GU243_22735.
- D-Ribose 5-phosphate + D-Glyceraldehyde 3-phosphate + L-Glutamine <=> Pyridoxal phosphate. D-Ribose 5-phosphate + D-Glyceraldehyde 3-phosphate + L-Glutamine <=> Pyridoxal phosphate + L-Glutamate + 3 H2O + Orthophosphate (R10089, EC 4.3.3.6). Catalysed by pyridoxal 5'-phosphate synthase pdxS subunit: pdxS (GU243_05425); pyridoxal 5'-phosphate synthase pdxT subunit: pdxT (GU243_05400).
- 2-Oxoadipate <=> Glutaryl-CoA. 2-Oxoadipate + CoA + NAD+ <=> Glutaryl-CoA + CO2 + NADH + H+ (R01933, EC 1.2.1.-). Catalysed by dihydrolipoyl dehydrogenase: lpdA.
- 3-Dehydroshikimate <=> 3,4-Dihydroxybenzoate. 3-Dehydroshikimate <=> 3,4-Dihydroxybenzoate + H2O (R01627, EC 4.2.1.118). Catalysed by 3-dehydroshikimate dehydratase: GU243_16310.
- Malonyl-[acyl-carrier protein] + Hexadecanoyl-[acp] <=> 3-Oxostearoyl-[acp]. Hexadecanoyl-[acp] + Malonyl-[acyl-carrier protein] <=> 3-Oxostearoyl-[acp] + Acyl-carrier protein + CO2 (R07762, EC 2.3.1.179). Catalysed by 3-oxoacyl-[acyl-carrier-protein] synthase II: GU243_06375, GU243_17820.
- 3-Oxostearoyl-[acp] <=> (3R)-3-Hydroxyoctadecanoyl-[acyl-carrier protein]. 3-Oxostearoyl-[acp] + NADPH + H+ <=> (3R)-3-Hydroxyoctadecanoyl-[acyl-carrier protein] + NADP+ (R07763, EC 1.1.1.100). Catalysed by 3-oxoacyl-[acyl-carrier protein] reductase: GU243_04430, GU243_04535, GU243_13590, GU243_22070.
- Octanoic acid <=> [Lipoyl-carrier protein E2]-N6-octanoyl-L-lysine. ATP + Octanoic acid + Lipoyl-carrier protein E2 <=> [Lipoyl-carrier protein E2]-N6-octanoyl-L-lysine + AMP + Diphosphate (R12429, EC 6.3.1.20). Catalysed by lipoate---protein ligase: GU243_04470.
- CoA <=> Acyl-carrier protein. CoA + Apo-[acyl-carrier protein] <=> Adenosine 3',5'-bisphosphate + Acyl-carrier protein (R01625, EC 2.7.8.7, 2.7.8.-). Catalysed by holo-[acyl-carrier protein] synthase: GU243_09260; 4'-phosphopantetheinyl transferase: GU243_01830.
- Acetoacetyl-CoA <=> Acetoacetate. ATP + Acetoacetate + CoA <=> AMP + Diphosphate + Acetoacetyl-CoA (R01357, EC 6.2.1.16). Catalysed by acetoacetyl-CoA synthetase: GU243_16755.
- Acetoacetyl-CoA <=> (S)-3-Hydroxybutanoyl-CoA. (S)-3-Hydroxybutanoyl-CoA + NADP+ <=> Acetoacetyl-CoA + NADPH + H+ (R01976, EC 1.1.1.157). Catalysed by 3-hydroxybutyryl-CoA dehydrogenase: GU243_03765, GU243_05110, GU243_11555.
- 3-Oxopropanoate <=> beta-Alanine. beta-Alanine + 2-Oxoglutarate <=> 3-Oxopropanoate + L-Glutamate (R00908, EC 2.6.1.19). Catalysed by 4-aminobutyrate aminotransferase / (S)-3-amino-2-methylpropionate transaminase / 5-aminovalerate transaminase: gabT.
- Propanoyl-CoA <=> Propanoyl phosphate. Propanoyl-CoA + Orthophosphate <=> Propanoyl phosphate + CoA (R00921, EC 2.3.1.8). Catalysed by phosphate acetyltransferase: GU243_11490.
- Propanoyl-CoA <=> Enzyme N6-(S-propyldihydrolipoyl)lysine. Propanoyl-CoA + Enzyme N6-(dihydrolipoyl)lysine <=> CoA + Enzyme N6-(S-propyldihydrolipoyl)lysine (R10998, EC 2.3.1.168). Catalysed by 2-oxoisovalerate dehydrogenase E2 component (dihydrolipoyl transacylase): GU243_01330, GU243_10840, GU243_16485.
- 2,5-Dichloro-4-oxohex-2-enedioate <=> 2,5-Dichloro-carboxymethylenebut-2-en-4-olide. 2,5-Dichloro-carboxymethylenebut-2-en-4-olide + H2O <=> 2,5-Dichloro-4-oxohex-2-enedioate (R06835, EC 3.1.1.45). Catalysed by carboxymethylenebutenolidase: GU243_11585.
- Fumarate <=> L-Aspartate. L-Aspartate <=> Fumarate + Ammonia (R00490, EC 4.3.1.1). Catalysed by aspartate ammonia-lyase: GU243_05275, GU243_16815.
- L-Glutamate <=> L-Glutamine. L-Glutamine + H2O <=> L-Glutamate + Ammonia (R00256, EC 3.5.1.2, 6.3.5.5). Catalysed by glutaminase: GU243_14065; carbamoyl-phosphate synthase large subunit: carB; carbamoyl-phosphate synthase small subunit: carA; phosphoribosylformylglycinamidine synthase subunit PurQ / glutaminase: purQ.
- L-Glutamate <=> D-Glutamate (R00260, EC 5.1.1.3). Catalysed by glutamate racemase: GU243_06935.
- 2-Oxoglutarate <=> L-Glutamate. 2 L-Glutamate + NADP+ <=> L-Glutamine + 2-Oxoglutarate + NADPH + H+ (R00114, EC 1.4.1.13). Catalysed by glutamate synthase (NADPH) small chain: gltD.
- L-Glutamate <=> (S)-1-Pyrroline-5-carboxylate. (S)-1-Pyrroline-5-carboxylate + NAD+ + 2 H2O <=> L-Glutamate + NADH + H+ (R00707, EC 1.2.1.88). Catalysed by 1-pyrroline-5-carboxylate dehydrogenase: pruA.
- 2-Oxoglutarate <=> L-Glutamate. L-Glutamate + NAD+ + H2O <=> 2-Oxoglutarate + Ammonia + NADH + H+ (R00243, EC 1.4.1.2). Catalysed by glutamate dehydrogenase: GU243_07605.
- Glyoxylate <=> 2-Hydroxy-3-oxopropanoate. 2 Glyoxylate <=> 2-Hydroxy-3-oxopropanoate + CO2 (R00013, EC 4.1.1.47). Catalysed by tartronate-semialdehyde synthase: gcl (GU243_13140).
- (4R)-4-Hydroxy-2-oxoglutarate <=> L-erythro-4-Hydroxyglutamate. L-erythro-4-Hydroxyglutamate + 2-Oxoglutarate <=> (4R)-4-Hydroxy-2-oxoglutarate + L-Glutamate (R05052, EC 2.6.1.1). Catalysed by aspartate aminotransferase: GU243_09715.
- L-erythro-4-Hydroxyglutamate <=> L-1-Pyrroline-3-hydroxy-5-carboxylate. L-1-Pyrroline-3-hydroxy-5-carboxylate + NAD+ + 2 H2O <=> L-erythro-4-Hydroxyglutamate + NADH + H+ (R04444, EC 1.2.1.88). Catalysed by 1-pyrroline-5-carboxylate dehydrogenase: pruA.
- L-erythro-4-Hydroxyglutamate <=> L-1-Pyrroline-3-hydroxy-5-carboxylate. L-1-Pyrroline-3-hydroxy-5-carboxylate + NADP+ + 2 H2O <=> L-erythro-4-Hydroxyglutamate + NADPH + H+ (R04445, EC 1.2.1.88). Catalysed by 1-pyrroline-5-carboxylate dehydrogenase: pruA.
- L-erythro-4-Hydroxyglutamate <=> L-4-Hydroxyglutamate semialdehyde. L-erythro-4-Hydroxyglutamate + NADH + H+ <=> L-4-Hydroxyglutamate semialdehyde + NAD+ + H2O (R05051, EC 1.2.1.88). Catalysed by 1-pyrroline-5-carboxylate dehydrogenase: pruA.
- Glyoxylate <=> Glycolate. Glycolate + Acceptor <=> Glyoxylate + Reduced acceptor (R00476, EC 1.1.99.14). Catalysed by glycolate dehydrogenase FAD-linked subunit: GU243_20165.
- L-Serine + Glyoxylate <=> Glycine + Hydroxypyruvate. L-Serine + Pyruvate <=> Hydroxypyruvate + L-Alanine (R00585, EC 2.6.1.51). Catalysed by alanine-glyoxylate transaminase / serine-glyoxylate transaminase / serine-pyruvate transaminase: GU243_02035.
- Pyridoxine <=> Pyridoxine phosphate. ATP + Pyridoxine <=> ADP + Pyridoxine phosphate (R01909, EC 2.7.1.35). Catalysed by pyridoxine kinase: GU243_19380.
- Hydroxypyruvate <=> 2-Hydroxy-3-oxopropanoate (R01394, EC 5.3.1.22). Catalysed by hydroxypyruvate isomerase: GU243_13130.
- Glycine <=> L-2-Amino-3-oxobutanoic acid. Acetyl-CoA + Glycine <=> CoA + L-2-Amino-3-oxobutanoic acid (R00371, EC 2.3.1.29). Catalysed by glycine C-acetyltransferase: GU243_23085.
- Glycine <=> L-Threonine. L-Threonine <=> Glycine + Acetaldehyde (R00751, EC 4.1.2.48). Catalysed by threonine aldolase: GU243_02740.
- L-Threonine <=> L-2-Amino-3-oxobutanoic acid. L-Threonine + NAD+ <=> L-2-Amino-3-oxobutanoic acid + NADH + H+ (R01465, EC 1.1.1.103). Catalysed by threonine 3-dehydrogenase: GU243_23080.
- Acetate <=> Acetyl adenylate. ATP + Acetate <=> Diphosphate + Acetyl adenylate (R00316, EC 6.2.1.1). Catalysed by acetyl-CoA synthetase: acs.
- Acetyl adenylate <=> Acetyl-CoA. Acetyl adenylate + CoA <=> AMP + Acetyl-CoA (R00236, EC 6.2.1.1). Catalysed by acetyl-CoA synthetase: acs.
- Acetaldehyde <=> Acetate. Acetaldehyde + NAD+ + H2O <=> Acetate + NADH + H+ (R00710, EC 1.2.1.3). Catalysed by aldehyde dehydrogenase (NAD+): GU243_13515.
- Acetaldehyde <=> Acetate. Acetaldehyde + NADP+ + H2O <=> Acetate + NADPH + H+ (R00711, EC 1.2.1.-). Catalysed by aldehyde dehydrogenase: GU243_10225.
- Acetyl phosphate <=> Acetate. Acetyl phosphate + H2O <=> Acetate + Orthophosphate (R00317, EC 3.6.1.7). Catalysed by acylphosphatase: GU243_20845.
- Pyruvate <=> Acetyl-CoA. Pyruvate + CoA + NAD+ <=> Acetyl-CoA + CO2 + NADH + H+ (R00209, EC 1.2.1.104). Catalysed by pyruvate dehydrogenase E1 component: aceE (GU243_06350), aceE (GU243_12940); dihydrolipoyl dehydrogenase: lpdA; pyruvate dehydrogenase E2 component (dihydrolipoyllysine-residue acetyltransferase): sucB (GU243_02515).
- Pyruvate <=> L-Cysteine. L-Cysteine + H2O <=> Hydrogen sulfide + Pyruvate + Ammonia (R00782, EC 4.4.1.28). Catalysed by L-cysteine desulfidase: GU243_07250.
- L-Cysteate <=> 3-Sulfopyruvate. L-Cysteate + 2-Oxoglutarate <=> 3-Sulfopyruvate + L-Glutamate (R02433, EC 2.6.1.1). Catalysed by aspartate aminotransferase: GU243_09715.
- D-Alanine <=> D-Alanyl-D-alanine. ATP + 2 D-Alanine <=> ADP + Orthophosphate + D-Alanyl-D-alanine (R01150, EC 6.3.2.4). Catalysed by D-alanine-D-alanine ligase: GU243_06565.
- Pyruvate <=> Mercaptopyruvate. Mercaptopyruvate + Thioredoxin <=> Hydrogen sulfide + Pyruvate + Thioredoxin disulfide (R03105, EC 2.8.1.2). Catalysed by thiosulfate/3-mercaptopyruvate sulfurtransferase: GU243_02780, GU243_03390, GU243_07245.
- L-Cysteine <=> D-Cysteine (R00903, EC 5.1.1.10). Catalysed by amino-acid racemase: alr.
- Pyruvate <=> Acetate. Pyruvate + Ubiquinone + H2O <=> Acetate + Ubiquinol + CO2 (R03145, EC 1.2.5.1). Catalysed by pyruvate dehydrogenase (quinone): GU243_19370.
- 3-Sulfinylpyruvate <=> 3-Sulfino-L-alanine. 3-Sulfino-L-alanine + 2-Oxoglutarate <=> 3-Sulfinylpyruvate + L-Glutamate (R02619, EC 2.6.1.1). Catalysed by aspartate aminotransferase: GU243_09715.
- L-Cysteine + [Enzyme]-cysteine <=> [Enzyme]-S-sulfanylcysteine. [Enzyme]-cysteine + L-Cysteine <=> [Enzyme]-S-sulfanylcysteine + L-Alanine (R07460, EC 2.8.1.7). Catalysed by cysteine desulfurase: GU243_06805, GU243_07750.
- 3-Sulfino-L-alanine <=> Hypotaurine. 3-Sulfino-L-alanine <=> Hypotaurine + CO2 (R02466, EC 4.1.1.15). Catalysed by glutamate decarboxylase: GU243_21300.
- Taurine <=> L-Cysteate. L-Cysteate <=> Taurine + CO2 (R01682, EC 4.1.1.15). Catalysed by glutamate decarboxylase: GU243_21300.
- Sulfoacetaldehyde <=> Acetyl phosphate. Sulfoacetaldehyde + Orthophosphate <=> Acetyl phosphate + Sulfite (R05651, EC 2.3.3.15). Catalysed by sulfoacetaldehyde acetyltransferase: xsc (GU243_14365).
- Mercaptopyruvate <=> L-Cysteine. L-Cysteine + 2-Oxoglutarate <=> Mercaptopyruvate + Glutamate (R00896, EC 2.6.1.1). Catalysed by aspartate aminotransferase: GU243_09715.
- Phosphoenolpyruvate <=> Pyruvate. Nucleoside triphosphate + Pyruvate <=> NDP + Phosphoenolpyruvate (R02320, EC 2.7.1.40). Catalysed by pyruvate kinase: pyk.
- Oxaloacetate <=> L-Aspartate. L-Aspartate + H2O + Oxygen <=> Oxaloacetate + Ammonia + Hydrogen peroxide (R00357, EC 1.4.3.16). Catalysed by L-aspartate oxidase: nadB.
- 2-Oxoglutarate <=> Succinyl-CoA. 2-Oxoglutarate + CoA + NAD+ <=> Succinyl-CoA + CO2 + NADH + H+ (R08549, EC 1.2.1.105). Catalysed by dihydrolipoyl dehydrogenase: lpdA; multifunctional 2-oxoglutarate metabolism enzyme: GU243_07290.
- D-Glutamate <=> D-Glutamine. D-Glutamine + H2O <=> D-Glutamate + Ammonia (R01579, EC 3.5.1.2). Catalysed by glutaminase: GU243_14065; phosphoribosylformylglycinamidine synthase subunit PurQ / glutaminase: purQ.
- L-Glutamine <=> D-Glutamine (R00579, EC 5.1.1.10). Catalysed by amino-acid racemase: alr.
- Succinate semialdehyde <=> 2,4-Dihydroxyhept-2-enedioate. Succinate semialdehyde + Pyruvate <=> 2,4-Dihydroxyhept-2-enedioate (R01647, EC 4.1.2.52). Catalysed by 4-hydroxy-2-oxoheptanedioate aldolase: GU243_03835, GU243_11215.
- 2-Hydroxy-6-oxoocta-2,4,7-trienoate <=> 3-Vinylcatechol. 3-Vinylcatechol + Oxygen <=> 2-Hydroxy-6-oxoocta-2,4,7-trienoate (R05404, EC 1.13.11.2). Catalysed by catechol 2,3-dioxygenase: GU243_16745.
- 2-Methylpropanoyl-CoA <=> 2-Methylprop-2-enoyl-CoA. 2-Methylpropanoyl-CoA + Acceptor <=> 2-Methylprop-2-enoyl-CoA + Reduced acceptor (R02661, EC 1.3.8.5). Catalysed by short-chain 2-methylacyl-CoA dehydrogenase: GU243_01350.
- 2-Methylprop-2-enoyl-CoA <=> (S)-3-Hydroxyisobutyryl-CoA. 2-Methylprop-2-enoyl-CoA + H2O <=> (S)-3-Hydroxyisobutyryl-CoA (R04224, EC 4.2.1.17). Catalysed by enoyl-CoA hydratase: GU243_18740.
- (S)-3-Hydroxyisobutyrate <=> (S)-Methylmalonate semialdehyde. (S)-3-Hydroxyisobutyrate + NAD+ <=> (S)-Methylmalonate semialdehyde + NADH + H+ (R05066, EC 1.1.1.31). Catalysed by 3-hydroxyisobutyrate dehydrogenase: GU243_13510, GU243_18115, mmsB (GU243_18735), mmsB (GU243_23145).
- (S)-Methylmalonate semialdehyde <=> Propanoyl-CoA. (S)-Methylmalonate semialdehyde + CoA + NAD+ <=> Propanoyl-CoA + CO2 + NADH + H+ (R00935, EC 1.2.1.27). Catalysed by malonate-semialdehyde dehydrogenase (acetylating) / methylmalonate-semialdehyde dehydrogenase: mmsA.
- (S)-Methylmalonate semialdehyde <=> Methylmalonate. (S)-Methylmalonate semialdehyde + NAD+ + H2O <=> Methylmalonate + NADH + H+ (R03869, EC 1.2.1.3). Catalysed by aldehyde dehydrogenase (NAD+): GU243_13515.
- (S)-Methylmalonate semialdehyde <=> L-3-Aminoisobutanoate. L-3-Aminoisobutanoate + 2-Oxoglutarate <=> (S)-Methylmalonate semialdehyde + L-Glutamate (R04188, EC 2.6.1.22). Catalysed by 4-aminobutyrate aminotransferase / (S)-3-amino-2-methylpropionate transaminase / 5-aminovalerate transaminase: gabT.
- 2-Methylpropanoyl-CoA <=> [Dihydrolipoyllysine-residue (2-methylpropanoyl)transferase] S-(2-methylpropanoyl)dihydrolipoyllysine. 2-Methylpropanoyl-CoA + Enzyme N6-(dihydrolipoyl)lysine <=> CoA + [Dihydrolipoyllysine-residue (2-methylpropanoyl)transferase] S-(2-methylpropanoyl)dihydrolipoyllysine (R02662, EC 2.3.1.168). Catalysed by 2-oxoisovalerate dehydrogenase E2 component (dihydrolipoyl transacylase): GU243_01330, GU243_10840, GU243_16485.
- 2-Phenylacetamide <=> Phenylacetic acid. 2-Phenylacetamide + H2O <=> Phenylacetic acid + Ammonia (R02540, EC 3.5.1.4). Catalysed by amidase: GU243_17465.
- 2,5-Dihydroxybenzoate <=> Maleylpyruvate. 2,5-Dihydroxybenzoate + Oxygen <=> Maleylpyruvate (R02656, EC 1.13.11.4). Catalysed by gentisate 1,2-dioxygenase: GU243_04090.
- Maleylpyruvate <=> 3-Fumarylpyruvate (R03868, EC 5.2.1.4). Catalysed by maleylpyruvate isomerase: GU243_01900, GU243_04080.
- 3-Fumarylpyruvate <=> Fumarate + Pyruvate. 3-Fumarylpyruvate + H2O <=> Fumarate + Pyruvate (R01085, EC 3.7.1.5). Catalysed by acylpyruvate hydrolase: GU243_00275, GU243_04085.
- Mandelonitrile <=> Prunasin. Prunasin + H2O <=> Mandelonitrile + D-Glucose (R02558, EC 3.2.1.21). Catalysed by beta-glucosidase: GU243_00345, GU243_00365; beta-glucosidase: GU243_09615, GU243_12420.
- Prunasin <=> Amygdalin. Prunasin + D-Glucose <=> Amygdalin + H2O (R02985, EC 3.2.1.21). Catalysed by beta-glucosidase: GU243_00345, GU243_00365; beta-glucosidase: GU243_09615, GU243_12420.
- Isoquercitrin <=> Rutin. Rutin + H2O <=> Isoquercitrin + beta-L-Rhamnose (R13063, EC 3.2.1.40). Catalysed by alpha-L-rhamnosidase: GU243_11835.
- Quercetin <=> Isoquercitrin. Isoquercitrin + H2O <=> Quercetin + beta-D-Glucose (R13065, EC 3.2.1.21). Catalysed by beta-glucosidase: GU243_00345, GU243_00365; beta-glucosidase: GU243_09615, GU243_12420.
- Itaconate <=> Itaconyl-CoA. ATP + Itaconate + CoA <=> ADP + Orthophosphate + Itaconyl-CoA (R02404, EC 6.2.1.5). Catalysed by succinyl-CoA synthetase alpha subunit: sucD; succinyl-CoA synthetase beta subunit: sucC.
- 2-Deoxy-5-keto-D-gluconic acid 6-phosphate <=> 2-Deoxy-5-keto-D-gluconic acid. 2-Deoxy-5-keto-D-gluconic acid + ATP <=> 2-Deoxy-5-keto-D-gluconic acid 6-phosphate + ADP (R05661, EC 2.7.1.92). Catalysed by 5-dehydro-2-deoxygluconokinase: iolC (GU243_20540), iolC (GU243_24120).
- D-Fructose 6-phosphate <=> D-Fructose 1,6-bisphosphate. Diphosphate + D-Fructose 6-phosphate <=> Orthophosphate + D-Fructose 1,6-bisphosphate (R00764, EC 2.7.1.90). Catalysed by ATP-dependent phosphofructokinase / diphosphate-dependent phosphofructokinase: GU243_09745.
- D-Ribulose 5-phosphate <=> D-Ribulose. ATP + D-Ribulose <=> ADP + D-Ribulose 5-phosphate (R01526, EC 2.7.1.16, 2.7.1.47). Catalysed by L-ribulokinase: araB (GU243_15730); D-ribulokinase: GU243_15335.
- GTP <=> Guanosine 3'-diphosphate 5'-triphosphate. ATP + GTP <=> AMP + Guanosine 3'-diphosphate 5'-triphosphate (R00429, EC 2.7.6.5). Catalysed by GTP diphosphokinase / guanosine-3',5'-bis(diphosphate) 3'-diphosphatase: GU243_05360.
- Guanosine 3'-diphosphate 5'-triphosphate <=> Guanosine 3',5'-bis(diphosphate). Guanosine 3'-diphosphate 5'-triphosphate + H2O <=> Guanosine 3',5'-bis(diphosphate) + Orthophosphate (R03409, EC 3.6.1.11, 3.6.1.40). Catalysed by exopolyphosphatase / guanosine-5'-triphosphate,3'-diphosphate pyrophosphatase: GU243_12135, GU243_22395.
- Guanosine 3',5'-bis(diphosphate) <=> GDP. Guanosine 3',5'-bis(diphosphate) + H2O <=> GDP + Diphosphate (R00336, EC 3.1.7.2). Catalysed by GTP diphosphokinase / guanosine-3',5'-bis(diphosphate) 3'-diphosphatase: GU243_05360.
- GDP <=> GTP. GTP + Pyruvate <=> GDP + Phosphoenolpyruvate (R00430, EC 2.7.1.40). Catalysed by pyruvate kinase: pyk.
- GTP <=> 3',5'-Cyclic GMP. GTP <=> 3',5'-Cyclic GMP + Diphosphate (R00434, EC 4.6.1.1). Catalysed by adenylate cyclase: GU243_22955.
- Guanine <=> GMP. GMP + Diphosphate <=> Guanine + 5-Phospho-alpha-D-ribose 1-diphosphate (R01229, EC 2.4.2.8). Catalysed by hypoxanthine phosphoribosyltransferase: hpt (GU243_17575).
- Xanthine <=> Xanthosine 5'-phosphate. Xanthosine 5'-phosphate + Diphosphate <=> Xanthine + 5-Phospho-alpha-D-ribose 1-diphosphate (R02142, EC 2.4.2.8). Catalysed by hypoxanthine phosphoribosyltransferase: hpt.
- Xanthosine 5'-phosphate <=> Xanthosine. Xanthosine 5'-phosphate + H2O <=> Xanthosine + Orthophosphate (R02719, EC 3.1.3.5). Catalysed by 5'-nucleotidase: GU243_18960.
- Xanthosine <=> Xanthine. Xanthosine + Orthophosphate <=> Xanthine + alpha-D-Ribose 1-phosphate (R02297, EC 2.4.2.1). Catalysed by purine-nucleoside phosphorylase: GU243_22845.
- dGTP <=> dGMP. dGTP + H2O <=> dGMP + Diphosphate (R01855, EC 3.6.1.-). Catalysed by XTP/dITP diphosphohydrolase: rdgB (GU243_06920).
- dGTP <=> Deoxyguanosine. dGTP + H2O <=> Deoxyguanosine + Triphosphate (R01856, EC 3.1.5.1). Catalysed by dGTPase: GU243_00090.
- Deoxyguanosine <=> dGMP. dGMP + H2O <=> Deoxyguanosine + Orthophosphate (R01968, EC 3.1.3.5). Catalysed by 5'-nucleotidase: GU243_18960.
- Deoxyguanosine <=> Guanine. Deoxyguanosine + Orthophosphate <=> Guanine + 2-Deoxy-D-ribose 1-phosphate (R01969, EC 2.4.2.1). Catalysed by purine-nucleoside phosphorylase: GU243_22845.
- Dihydrofolate <=> Folate. Dihydrofolate + NAD+ <=> Folate + NADH + H+ (R02235, EC 1.5.1.3). Catalysed by dihydrofolate reductase: GU243_09810.
- Folate <=> Tetrahydrofolate. Tetrahydrofolate + 2 NAD+ <=> Folate + 2 NADH + 2 H+ (R00937, EC 1.5.1.3). Catalysed by dihydrofolate reductase: GU243_09810.
- Tetrahydrofolate <=> 10-Formyltetrahydrofolate. 10-Formyltetrahydrofolate + H2O <=> Formate + Tetrahydrofolate (R00944, EC 3.5.1.10). Catalysed by formyltetrahydrofolate deformylase: purU (GU243_11245), purU (GU243_15195), purU (GU243_15260), purU (GU243_22240).
- Tetrahydrofolate <=> 10-Formyltetrahydrofolate. L-Methionyl-tRNA + 10-Formyltetrahydrofolate <=> Tetrahydrofolate + N-Formylmethionyl-tRNA (R03940, EC 2.1.2.9). Catalysed by methionyl-tRNA formyltransferase: GU243_02835.
- Tetrahydrofolate <=> 5,10-Methenyltetrahydrofolate. 5'-Phosphoribosylglycinamide + 5,10-Methenyltetrahydrofolate + H2O <=> 5'-Phosphoribosyl-N-formylglycinamide + Tetrahydrofolate (R04326, EC 2.1.2.2). Catalysed by phosphoribosylglycinamide formyltransferase 1: GU243_22125.
- Folate <=> Tetrahydrofolate. Tetrahydrofolate + 2 NADP+ <=> Folate + 2 NADPH + 2 H+ (R00940, EC 1.5.1.3). Catalysed by dihydrofolate reductase: GU243_09810.
- Dihydrofolate <=> Folate. Dihydrofolate + NADP+ <=> Folate + NADPH + H+ (R02236, EC 1.5.1.3). Catalysed by dihydrofolate reductase: GU243_09810.
- L-Methionine <=> Methanethiol. O-Acetyl-L-homoserine + Methanethiol <=> L-Methionine + Acetate (R00651, EC 2.5.1.49). Catalysed by O-acetylhomoserine (thiol)-lyase: GU243_19020, GU243_23120.
- Thiosulfate <=> Sulfite. Thiosulfate + Cyanide ion <=> Sulfite + Thiocyanate (R01931, EC 2.8.1.1). Catalysed by thiosulfate/3-mercaptopyruvate sulfurtransferase: GU243_02780, GU243_03390, GU243_07245.
- Adenylyl sulfate <=> P1,P4-Bis(5'-adenosyl)tetraphosphate. Adenylyl sulfate + ATP <=> Sulfate + P1,P4-Bis(5'-adenosyl)tetraphosphate (R01618, EC 2.7.7.53). Catalysed by ATP adenylyltransferase: GU243_05435.
- Adenosine <=> Adenine. Adenosine + Orthophosphate <=> Adenine + alpha-D-Ribose 1-phosphate (R01561, EC 2.4.2.1). Catalysed by purine-nucleoside phosphorylase: GU243_22845; purine-nucleoside/S-methyl-5'-thioadenosine phosphorylase / adenosine deaminase: GU243_02280.
- P1,P4-Bis(5'-adenosyl)tetraphosphate <=> ADP. ADP + ATP <=> Orthophosphate + P1,P4-Bis(5'-adenosyl)tetraphosphate (R00126, EC 2.7.7.53). Catalysed by ATP adenylyltransferase: GU243_05435.
- ATP <=> 3',5'-Cyclic AMP. ATP <=> 3',5'-Cyclic AMP + Diphosphate (R00089, EC 4.6.1.1). Catalysed by adenylate cyclase: GU243_22955.
- dATP <=> dADP. dATP + Pyruvate <=> dADP + Phosphoenolpyruvate (R01138, EC 2.7.1.40). Catalysed by pyruvate kinase: pyk.
- dADP <=> dAMP. ATP + dAMP <=> ADP + dADP (R01547, EC 2.7.4.3). Catalysed by adenylate kinase: GU243_09495, GU243_12535.
- dAMP <=> Deoxyadenosine. dAMP + H2O <=> Deoxyadenosine + Orthophosphate (R02088, EC 3.1.3.5). Catalysed by 5'-nucleotidase: GU243_18960.
- Deoxyadenosine <=> Deoxyinosine. Deoxyadenosine + H2O <=> Deoxyinosine + Ammonia (R02556, EC 3.5.4.4). Catalysed by adenosine deaminase: GU243_22370.
- Deoxyadenosine <=> Adenine. Deoxyadenosine + Orthophosphate <=> Adenine + 2-Deoxy-D-ribose 1-phosphate (R02557, EC 2.4.2.1). Catalysed by purine-nucleoside phosphorylase: GU243_22845.
- Dimethyl sulfone <=> Methanesulfonic acid. Dimethyl sulfone + 2 Reduced FMN + 2 Oxygen <=> Methanesulfonic acid + Formaldehyde + 2 FMN + 2 H2O (R10203, EC 1.14.14.35). Catalysed by dimethylsulfone monooxygenase: sfnG (GU243_19025).
- Methanesulfonic acid <=> Sulfite. Methanesulfonic acid + Reduced FMN + Oxygen <=> FMN + Sulfite + H2O + Formaldehyde (R10206, EC 1.14.14.34, 1.14.14.5). Catalysed by FMN reductase: GU243_16160.
- Inosine <=> Hypoxanthine. Inosine + H2O <=> Hypoxanthine + D-Ribose (R01770, EC 3.2.2.2). Catalysed by inosine/uridine nucleosidase: rihB (GU243_15290).
- Hypoxanthine <=> Adenine. Adenine + H2O <=> Hypoxanthine + Ammonia (R01244, EC 3.5.4.2). Catalysed by adenine deaminase: GU243_20830.
- Hypoxanthine <=> Deoxyinosine. Deoxyinosine + Orthophosphate <=> Hypoxanthine + 2-Deoxy-D-ribose 1-phosphate (R02748, EC 2.4.2.1). Catalysed by purine-nucleoside phosphorylase: GU243_22845.
- IMP <=> Hypoxanthine. IMP + Diphosphate <=> Hypoxanthine + 5-Phospho-alpha-D-ribose 1-diphosphate (R01132, EC 2.4.2.8). Catalysed by hypoxanthine phosphoribosyltransferase: hpt.
- Dimethylallyl diphosphate <=> tRNA containing 6-isopentenyladenosine. Dimethylallyl diphosphate + tRNA adenine <=> Diphosphate + tRNA containing 6-isopentenyladenosine (R01122, EC 2.5.1.75). Catalysed by tRNA dimethylallyltransferase: miaA (GU243_01695).
- 3-Methyl-2-oxobutanoic acid <=> L-Valine. L-Valine + Pyruvate <=> 3-Methyl-2-oxobutanoic acid + L-Alanine (R01215, EC 2.6.1.66). Catalysed by alanine-synthesizing transaminase: GU243_08780.
- 3-Methyl-2-oxobutanoic acid <=> [Dihydrolipoyllysine-residue (2-methylpropanoyl)transferase] S-(2-methylpropanoyl)dihydrolipoyllysine. 3-Methyl-2-oxobutanoic acid + Enzyme N6-(lipoyl)lysine <=> [Dihydrolipoyllysine-residue (2-methylpropanoyl)transferase] S-(2-methylpropanoyl)dihydrolipoyllysine + CO2 (R01701, EC 1.2.4.4). Catalysed by 2-oxoisovalerate dehydrogenase E1 component subunit alpha: GU243_06840; 2-oxoisovalerate dehydrogenase E1 component subunit beta: GU243_01325, GU243_06845, GU243_10845, GU243_16480.
- 2-Oxobutanoate <=> 2-(alpha-Hydroxypropyl)thiamine diphosphate. 2-Oxobutanoate + Thiamin diphosphate <=> 2-(alpha-Hydroxypropyl)thiamine diphosphate + CO2 (R10996, EC 1.2.4.4). Catalysed by 2-oxoisovalerate dehydrogenase E1 component subunit alpha: GU243_06840; 2-oxoisovalerate dehydrogenase E1 component subunit beta: GU243_01325, GU243_06845, GU243_10845, GU243_16480.
- 2-(alpha-Hydroxypropyl)thiamine diphosphate <=> Enzyme N6-(S-propyldihydrolipoyl)lysine. 2-(alpha-Hydroxypropyl)thiamine diphosphate + Enzyme N6-(lipoyl)lysine <=> Enzyme N6-(S-propyldihydrolipoyl)lysine + Thiamin diphosphate (R10997, EC 1.2.4.4). Catalysed by 2-oxoisovalerate dehydrogenase E1 component subunit alpha: GU243_06840; 2-oxoisovalerate dehydrogenase E1 component subunit beta: GU243_01325, GU243_06845, GU243_10845, GU243_16480.
- (S)-3-Methyl-2-oxopentanoic acid <=> [Dihydrolipoyllysine-residue (2-methylpropanoyl)transferase] S-(2-methylbutanoyl)dihydrolipoyllysine. (S)-3-Methyl-2-oxopentanoic acid + Enzyme N6-(lipoyl)lysine <=> [Dihydrolipoyllysine-residue (2-methylpropanoyl)transferase] S-(2-methylbutanoyl)dihydrolipoyllysine + CO2 (R04225, EC 1.2.4.4). Catalysed by 2-oxoisovalerate dehydrogenase E1 component subunit alpha: GU243_06840; 2-oxoisovalerate dehydrogenase E1 component subunit beta: GU243_01325, GU243_06845, GU243_10845, GU243_16480.
- (S)-2-Methylbutanoyl-CoA <=> [Dihydrolipoyllysine-residue (2-methylpropanoyl)transferase] S-(2-methylbutanoyl)dihydrolipoyllysine. (S)-2-Methylbutanoyl-CoA + Enzyme N6-(dihydrolipoyl)lysine <=> CoA + [Dihydrolipoyllysine-residue (2-methylpropanoyl)transferase] S-(2-methylbutanoyl)dihydrolipoyllysine (R03174, EC 2.3.1.168). Catalysed by 2-oxoisovalerate dehydrogenase E2 component (dihydrolipoyl transacylase): GU243_01330, GU243_10840, GU243_16485.
- alpha-D-Glucose <=> D-Fructose (R00878, EC 5.3.1.5). Catalysed by xylose isomerase: GU243_13775.
- D-Fructose <=> D-Fructose 6-phosphate. ATP + D-Fructose <=> ADP + D-Fructose 6-phosphate (R00760, EC 2.7.1.4). Catalysed by fructokinase: GU243_17350, GU243_19680.
- D-Fructose 1-phosphate <=> Glycerone phosphate. D-Fructose 1-phosphate <=> Glycerone phosphate + D-Glyceraldehyde (R02568, EC 4.1.2.13). Catalysed by fructose-bisphosphate aldolase, class II: GU243_11910, fbaA.
- D-Fructose 1-phosphate <=> D-Fructose 1,6-bisphosphate. ATP + D-Fructose 1-phosphate <=> ADP + D-Fructose 1,6-bisphosphate (R13203, EC 2.7.1.56). Catalysed by 1-phosphofructokinase: GU243_18235.
- D-Fructose <=> D-Fructose 1-phosphate. Protein N(pi)-phospho-L-histidine + D-Fructose <=> Protein histidine + D-Fructose 1-phosphate (R03232, EC 2.7.1.202). Catalysed by fructose PTS system EIIA component: GU243_09090.
- alpha-D-Glucose <=> beta-D-Glucose (R01602, EC 5.1.3.3). Catalysed by aldose 1-epimerase: GU243_13790, GU243_15715, GU243_22460.
- beta-D-Glucose <=> beta-D-Glucose 6-phosphate. ATP + beta-D-Glucose <=> ADP + beta-D-Glucose 6-phosphate (R01600, EC 2.7.1.2). Catalysed by glucokinase: GU243_02150, GU243_11920, GU243_13475, GU243_17315.
- beta-D-Glucose <=> beta-D-Glucose 6-phosphate. Polyphosphate + beta-D-Glucose <=> Polyphosphate + beta-D-Glucose 6-phosphate (R02187, EC 2.7.1.63). Catalysed by polyphosphate glucokinase: GU243_02340.
- alpha-D-Glucose 6-phosphate <=> alpha-D-Glucose. Protein N(pi)-phospho-L-histidine + D-Glucose <=> Protein histidine + alpha-D-Glucose 6-phosphate (R02738, EC 2.7.1.199). Catalysed by sugar PTS system EIIA component: GU243_14620, GU243_19990.
- CTP <=> CMP. CTP + H2O <=> CMP + Diphosphate (R00515, EC 3.6.1.-). Catalysed by nucleoside triphosphate pyrophosphatase: GU243_22900.
- CMP <=> Cytidine. CMP + H2O <=> Cytidine + Orthophosphate (R00511, EC 3.1.3.5). Catalysed by 5'-nucleotidase: GU243_18960.
- Cytidine <=> Uridine. Cytidine + H2O <=> Uridine + Ammonia (R01878, EC 3.5.4.5). Catalysed by cytidine deaminase: GU243_22350.
- Uridine <=> Uracil. Uridine + H2O <=> Uracil + D-Ribose (R01080, EC 3.2.2.3). Catalysed by inosine/uridine nucleosidase: rihB.
